One subsystem of Path2Models BMID000000142199, a genome-scale metabolic model of Enterococcus faecalis D32: 10 reactions and 9 genes.
The model assigns no subsystems; reactions are grouped by the KEGG pathway of their KEGG reaction, so a group may be only a fragment of its pathway. Arrows are two-way because the pipeline did not curate directions.

- Thiamin triphosphate + ADP <=> ATP + Thiamine diphosphate in the intracellular. ATP:thiamine-diphosphate phosphotransferase (EC 2.7.4.15, 2.7.6.2), encoded by EFD32_2693.
- H(+) + AMP + Thiamine diphosphate <=> ATP + Thiamine in the intracellular. ATP:thiamine diphosphotransferase (EC 2.7.6.2), encoded by EFD32_2693.
- H2O + Thiamine <=> H(+) + 4-amino-5-hydroxymethyl-2-methylpyrimidine + 5-(2-hydroxyethyl)-4-methylthiazole in the intracellular. Thiamin hydrolase (EC 3.5.99.2), encoded by EFD32_2381.
- H(+) + ADP + 4-amino-2-methyl-5-phosphonatomethylpyrimidine(2-) <=> ATP + 4-amino-5-hydroxymethyl-2-methylpyrimidine in the intracellular. ATP:4-amino-5-hydroxymethyl-2-methylpyrimidine 5-phosphotransferase (EC 2.7.1.49), encoded by EFD32_2389.
- H(+) + ADP + 4-methyl-5-(2-phosphonatooxyethyl)thiazole(2-) <=> ATP + 5-(2-hydroxyethyl)-4-methylthiazole in the intracellular. ATP:4-methyl-5-(2-hydroxyethyl)-thiazole 2-phosphotransferase (EC 2.7.1.50), encoded by EFD32_2391.
- Thiamin triphosphate + H2O <=> H(+) + Thiamine diphosphate + phosphate in the intracellular. Thiamin-triphosphate phosphohydrolase (EC 3.6.1.28), encoded by EFD32_2693.
- L-cysteine zwitterion + [Enzyme]-cysteine <=> L-alanine zwitterion + [Enzyme]-S-sulfanylcysteine in the intracellular. L-cysteine:[ThiI] sulfurtransferase (EC 2.8.1.7), encoded by EFD32_0305 or EFD32_1726 or EFD32_2013.
- [Enzyme]-S-sulfanylcysteine + C15813 <=> C15814 in the intracellular. R07461, encoded by EFD32_2536.
- 2-Methyl-4-amino-5-hydroxymethylpyrimidine diphosphate + ADP <=> ATP + 4-amino-2-methyl-5-phosphonatomethylpyrimidine(2-) in the intracellular. ATP:4-amino-2-methyl-5-phosphomethylpyrimidine phosphotransferase (EC 2.7.4.7), encoded by EFD32_2389.
- H(+) + 2-Methyl-4-amino-5-hydroxymethylpyrimidine diphosphate + 4-methyl-5-(2-phosphonatooxyethyl)thiazole(2-) <=> diphosphate(3-) + thiamine(1+) monophosphate(2-) in the intracellular. 2-methyl-4-amino-5-hydroxymethylpyrimidine-diphosphate:4-methyl-5-(2-phosphoethyl)-thiazole 2-methyl-4-aminopyridine-5-methenyltransferase (EC 2.5.1.3), encoded by EFD32_2390.

Genes: EFD32_2693, EFD32_2381, EFD32_2536, EFD32_0305, EFD32_1726, EFD32_2013, EFD32_2391, EFD32_2389, EFD32_2390

Subsystem: Thiamine metabolism